ROS detoxification in Escherichia coli P0299438 2
Subsystem of AGORA2 Escherichia coli P0299438 2, a genome-scale metabolic model of Escherichia coli P0299438 2, version 2.01. It holds 3 reactions and 6 genes.

- 2 proton + 2 superoxide → Hydrogen peroxide + O2 in the cytosol. Superoxide Dismutase (EC 1.15.1.1), encoded by ECP02994382_RS20750 or ECP02994382_RS07625 or ECP02994382_RS07575.
- Hydrogen peroxide + Reduced thioredoxin → 2 Water + Oxidized thioredoxin in the cytosol. hydrogen peroxide reductase (thioredoxin) (EC 1.11.1.7), encoded by ECP02994382_RS20050.
- 2 Hydrogen peroxide → 2 Water + O2 in the cytosol. Hydrogen-Peroxide:Hydrogen-Peroxide Oxidoreductase Ec:1.11.1.6, encoded by ECP02994382_RS20925 or ECP02994382_RS08020.

Genes: ECP02994382_RS20750, ECP02994382_RS07625, ECP02994382_RS07575, ECP02994382_RS20050, ECP02994382_RS20925, ECP02994382_RS08020